Nucleotide sugar metabolism in Escherichia coli KTE72
Subsystem of AGORA2 Escherichia coli KTE72, a genome-scale metabolic model of Escherichia coli KTE72, version 2.01. It holds 6 reactions and 21 genes.

- D-Glucose 1-phosphate + GTP + H+ → GDP-glucose + Diphosphate in the cytosol. GTP:alpha-D-glucose-1-phosphate guanylyltransferase, encoded by A1UG_RS16735 or WP_000011612.1 or WP_000030761.1 or A1UG_RS05230.
- CDP-3,6-dideoxy-D-glucose ⇌ CDP-3,6-dideoxy-D-mannose in the cytosol. CDP-3,6-dideoxy-D-glucose 2-epimerase, encoded by WP_000723250.1 or A1UG_RS01055 or WP_000866670.1 or A1UG_RS05205.
- ADP + D-Glucose 1-phosphate + H+ ⇌ ADP alpha-D-glucoside(2-) + phosphate in the cytosol. ADP:glucose-1-phosphate adenylyltransferase, encoded by WP_001090357.1.
- dTTP + D-Glucose 1-phosphate + H+ → dTDP-glucose(2-) + Diphosphate in the cytosol. Glucose-1-Phosphate Thymidylyltransferase (EC 2.7.7.24), encoded by WP_000676064.1 or A1UG_RS01040 or WP_000857505.1 or A1UG_RS10645 or A1UG_RS11005 or A1UG_RS0124535. MetaNetX MNXR69063.
- dTDP-glucose(2-) → dTDP-4-dehydro-6-deoxy-alpha-D-glucose(2-) + H2O in the cytosol. DTDPglucose 4, 6-Dehydratase (EC 4.2.1.46), encoded by WP_001226625.1 or WP_000699401.1 or A1UG_RS01045 or A1UG_RS10635. MetaNetX MNXR5009.
- ATP + alpha-D-Ribose 5-phosphate ⇌ ADP + H+ + D-Ribose 1,5-bisphosphate in the cytosol. ATP:D-ribose-5-phosphate 1-phosphotransferase, encoded by WP_000068076.1 or A1UG_RS14565.